Transport, Inner Membrane in Escherichia coli str. K-12 substr. MG1655 (part 1 of 2)
Subsystem of iAF1260_with_groups (cnapy-org/metabolic-pathway-maps), a genome-scale metabolic model of Escherichia coli str. K-12 substr. MG1655. It holds 307 reactions and 232 genes.

1. D-galactarte transport via proton symport, reversible (periplasm)
   D-Galactarate [periplasm] + H+ [periplasm] ⇌ D-Galactarate [cytosol] + H+ [cytosol]
   Genes: garP [b3127] or gudP [b2789]

2. Xanthine reversible transport (periplasm)
   Xanthine [periplasm] ⇌ Xanthine [cytosol]

3. Deoxyadenosine transport in via proton symport (periplasm)
   H+ [periplasm] + Deoxyadenosine [periplasm] → H+ [cytosol] + Deoxyadenosine [cytosol]
   Genes: nupC [b2393] or nupG [b2964]

4. Ethanolamine transport in via proton symport
   H+ [periplasm] + Ethanolamine [periplasm] → Ethanolamine [cytosol] + H+ [cytosol]

5. Phosphatidylglycerol transport via ABC system (n-C18:1, periplasm)
   H2O [cytosol] + Phosphatidylglycerol (dioctadec-11-enoyl, n-C18:1) [cytosol] + ATP [cytosol] → Phosphate [cytosol] + Phosphatidylglycerol (dioctadec-11-enoyl, n-C18:1) [periplasm] + ADP [cytosol] + H+ [cytosol]
   Genes: msbA [b0914]

6. Na+/Propionate symporter (periplasm)
   Sodium [periplasm] + Propionate (n-C3:0) [periplasm] → Propionate (n-C3:0) [cytosol] + Sodium [cytosol]
   Genes: putP [b1015]

7. Guanine transport in via proton symport (periplasm)
   H+ [periplasm] + Guanine [periplasm] → Guanine [cytosol] + H+ [cytosol]
   Genes: xanP [b3654]

8. Guanine transport via diffusion (periplasm)
   Guanine [periplasm] ⇌ Guanine [cytosol]

9. 2-Acyl-sn-glycero-3-phosphatidate (n-C18:0) transporter via facilitated diffusion (periplasm)
   2-octadecanoyl-sn-glycerol 3-phosphate [periplasm] → 2-octadecanoyl-sn-glycerol 3-phosphate [cytosol]
   Genes: lplT [b2835]

10. Na+/glutamate symport (periplasm)
   Sodium [periplasm] + L-Glutamate [periplasm] → L-Glutamate [cytosol] + Sodium [cytosol]
   Genes: gltS [b3653]

11. 4-aminobutyrate/glutamate antiport (periplasm)
   4-Aminobutanoate [cytosol] + L-Glutamate [periplasm] ⇌ L-Glutamate [cytosol] + 4-Aminobutanoate [periplasm]
   Genes: gadC [b1492]

12. 4-aminobutyrate transport in via proton symport (periplasm)
   H+ [periplasm] + 4-Aminobutanoate [periplasm] → 4-Aminobutanoate [cytosol] + H+ [cytosol]
   Genes: gabP [b2663]

13. L-glutamate transport via proton symport, reversible (periplasm)
   H+ [periplasm] + L-Glutamate [periplasm] ⇌ L-Glutamate [cytosol] + H+ [cytosol]
   Genes: gltP [b4077]

14. Glycolate transport via sodium symport (periplasm)
   Glycolate [periplasm] + Sodium [periplasm] → Glycolate [cytosol] + Sodium [cytosol]
   Genes: actP [b4067]

15. Glycolate transport via proton symport, reversible (periplasm)
   H+ [periplasm] + Glycolate [periplasm] ⇌ Glycolate [cytosol] + H+ [cytosol]
   Genes: lldP [b3603] or glcA [b2975]

16. 2-Acyl-sn-glycero-3-phosphoglycerol (n-C16:1) transporter via facilitated diffusion (periplasm)
   2-Acyl-sn-glycero-3-phosphoglycerol (n-C16:1) [periplasm] → 2-Acyl-sn-glycero-3-phosphoglycerol (n-C16:1) [cytosol]
   Genes: lplT [b2835]

17. N-acetylneuraminate proton symport (periplasm)
   N-Acetylneuraminate [periplasm] + H+ [periplasm] → N-Acetylneuraminate [cytosol] + H+ [cytosol]
   Genes: nanT [b3224]

18. Putrescine transport via ABC system (periplasm), EC 3.6.3.31
   H2O [cytosol] + ATP [cytosol] + Putrescine [periplasm] → ADP [cytosol] + Phosphate [cytosol] + H+ [cytosol] + Putrescine [cytosol]
   Genes: (ydcS [b1440] and ydcV [b1443] and ydcU [b1442] and ydcT [b1441]) or (potB [b1125] and potD [b1123] and potC [b1124] and potA [b1126]) or (potH [b0856] and potI [b0857] and potG [b0855] and potF [b0854])

19. Putrescine/ornithine antiporter (periplasm)
   Putrescine [periplasm] + Ornithine [cytosol] ⇌ Ornithine [periplasm] + Putrescine [cytosol]
   Genes: potE [b0692]

20. Ornithine transport via ABC system (periplasm), EC 3.6.3.21
   H2O [cytosol] + ATP [cytosol] + Ornithine [periplasm] → Phosphate [cytosol] + ADP [cytosol] + H+ [cytosol] + Ornithine [cytosol]
   Genes: hisM [b2307] and argT [b2310] and hisQ [b2308] and hisP [b2306]

21. Arginine/ornithine antiporter (periplasm)
   L-Arginine [periplasm] + Ornithine [cytosol] ⇌ L-Arginine [cytosol] + Ornithine [periplasm]
   Genes: ydgI [b1605]

22. L-arginine transport out via proton antiport (cytoplasm to periplasm)
   H+ [periplasm] + L-Arginine [cytosol] → H+ [cytosol] + L-Arginine [periplasm]
   Genes: argO [b2923]

23. Arginine/agmatine antiport (periplasm)
   Agmatine [cytosol] + L-Arginine [periplasm] ⇌ Agmatine [periplasm] + L-Arginine [cytosol]
   Genes: adiC [b4115]

24. L-arginine transport via ABC system (periplasm), EC 3.6.3.21
   H2O [cytosol] + ATP [cytosol] + L-Arginine [periplasm] → Phosphate [cytosol] + ADP [cytosol] + H+ [cytosol] + L-Arginine [cytosol]
   Genes: (artP [b0864] and artM [b0861] and artJ [b0860] and artI [b0863] and artQ [b0862]) or (hisM [b2307] and argT [b2310] and hisQ [b2308] and hisP [b2306])

25. 2-Acyl-sn-glycero-3-phosphatidate (n-C18:1) transporter via facilitated diffusion (periplasm)
   2-octadec-11-enoyl-sn-glycerol 3-phosphate [periplasm] → 2-octadec-11-enoyl-sn-glycerol 3-phosphate [cytosol]
   Genes: lplT [b2835]

26. D-galactose transport in via proton symport (periplasm)
   H+ [periplasm] + D-Galactose [periplasm] → D-Galactose [cytosol] + H+ [cytosol]
   Genes: galP [b2943]

27. Dihydroxyacetone transport via facilitated diffusion (periplasm)
   Dihydroxyacetone [periplasm] ⇌ Dihydroxyacetone [cytosol]

28. L-Cysteinylglycine (Cys-Gly) transport via ABC system (periplasm)
   H2O [cytosol] + Cys-Gly [periplasm] + ATP [cytosol] → Phosphate [cytosol] + Cys-Gly [cytosol] + ADP [cytosol] + H+ [cytosol]
   Genes: dppC [b3542] and dppF [b3540] and dppB [b3543] and dppD [b3541] and dppA [b3544]

29. Formaldehyde transport via diffusion (periplasm)
   Formaldehyde [periplasm] ⇌ Formaldehyde [cytosol]
   Genes: none (spontaneous)

30. Fructose transport via PEP:Pyr PTS (f6p generating) (periplasm)
   Phosphoenolpyruvate [cytosol] + D-Fructose [periplasm] → Pyruvate [cytosol] + D-Fructose 6-phosphate [cytosol]
   Genes: manX [b1817] and ptsI [b2416] and ptsH [b2415] and manY [b1818] and manZ [b1819]

31. Pyruvate reversible transport via proton symport (periplasm)
   H+ [periplasm] + Pyruvate [periplasm] ⇌ Pyruvate [cytosol] + H+ [cytosol]

32. Inosine transport in via proton symport (periplasm)
   H+ [periplasm] + Inosine [periplasm] ⇌ H+ [cytosol] + Inosine [cytosol]
   Genes: xapB [b2406]

33. Inosine transport in via proton symport (periplasm)
   H+ [periplasm] + Inosine [periplasm] → H+ [cytosol] + Inosine [cytosol]
   Genes: nupG [b2964]

34. Cob(1)alamin transport via ABC system (periplasm), EC 3.6.3.33
   Cob(I)alamin [periplasm] + H2O [cytosol] + ATP [cytosol] → Phosphate [cytosol] + Cob(I)alamin [cytosol] + ADP [cytosol] + H+ [cytosol]
   Genes: btuF [b0158] and btuD [b1709] and btuC [b1711]

35. D-Glucosamine 6-phosphate transport via phosphate antiport (periplasm)
   2 Phosphate [cytosol] + D-Glucosamine 6-phosphate [periplasm] → 2 Phosphate [periplasm] + D-Glucosamine 6-phosphate [cytosol]
   Genes: uhpT [b3666]

36. 2-Acyl-sn-glycero-3-phosphoethanolamine (n-C16:1) transporter via facilitated diffusion (periplasm)
   2-Acyl-sn-glycero-3-phosphoethanolamine (n-C16:1) [periplasm] → 2-Acyl-sn-glycero-3-phosphoethanolamine (n-C16:1) [cytosol]
   Genes: lplT [b2835]

37. 2-Acyl-sn-glycero-3-phosphoethanolamine (n-C18:0) transporter via facilitated diffusion (periplasm)
   2-Acyl-sn-glycero-3-phosphoethanolamine (n-C18:0) [periplasm] → 2-Acyl-sn-glycero-3-phosphoethanolamine (n-C18:0) [cytosol]
   Genes: lplT [b2835]

38. Butyrate transport via proton symport, reversible (periplasm)
   H+ [periplasm] + Butyrate (n-C4:0) [periplasm] ⇌ H+ [cytosol] + Butyrate (n-C4:0) [cytosol]
   Genes: atoE [b2223]

39. Sn-glycerol-3-phosphoglycerol transport via ABC system (periplasm)
   Glycerophosphoglycerol [periplasm] + H2O [cytosol] + ATP [cytosol] → Phosphate [cytosol] + Glycerophosphoglycerol [cytosol] + ADP [cytosol] + H+ [cytosol]
   Genes: ugpA [b3452] and ugpB [b3453] and ugpE [b3451] and ugpC [b3450]

40. 3-(3-hydroxyphenyl)propionate transport via proton symport, reversible (periplasm)
   H+ [periplasm] + 3-(3-hydroxy-phenyl)propionate [periplasm] ⇌ H+ [cytosol] + 3-(3-hydroxy-phenyl)propionate [cytosol]
   Genes: mhpT [b0353]

41. Choline transport via ABC system (periplasm)
   Choline [periplasm] + H2O [cytosol] + ATP [cytosol] → Phosphate [cytosol] + Choline [cytosol] + ADP [cytosol] + H+ [cytosol]
   Genes: yehW [b2128] and yehY [b2130] and osmF [b2131] and yehX [b2129]

42. KDO(2)-lipid IV A transport via ABC system (periplasm)
   KDO(2)-lipid IV(A) [cytosol] + H2O [cytosol] + ATP [cytosol] → KDO(2)-lipid IV(A) [periplasm] + Phosphate [cytosol] + ADP [cytosol] + H+ [cytosol]
   Genes: msbA [b0914]

43. D-glucose transport via ABC system (periplasm), EC 3.6.3.17
   D-Glucose [periplasm] + H2O [cytosol] + ATP [cytosol] → D-Glucose [cytosol] + Phosphate [cytosol] + ADP [cytosol] + H+ [cytosol]
   Genes: mglB [b2150] and mglC [b2148] and mglA [b2149]

44. L-methionine transport via ABC system (periplasm)
   H2O [cytosol] + ATP [cytosol] + L-Methionine [periplasm] → Phosphate [cytosol] + L-Methionine [cytosol] + ADP [cytosol] + H+ [cytosol]
   Genes: metN [b0199] and metQ [b0197] and metI [b0198]

45. Acetate reversible transport via proton symport (periplasm)
   H+ [periplasm] + Acetate [periplasm] ⇌ Acetate [cytosol] + H+ [cytosol]

46. Maltopentaose transport via ABC system (periplasm)
   Maltopentaose [periplasm] + H2O [cytosol] + ATP [cytosol] → Maltopentaose [cytosol] + Phosphate [cytosol] + ADP [cytosol] + H+ [cytosol]
   Genes: malF [b4033] and malG [b4032] and malK [b4035] and malE [b4034]

47. L-isoleucine transport via ABC system (periplasm)
   L-Isoleucine [periplasm] + H2O [cytosol] + ATP [cytosol] → L-Isoleucine [cytosol] + Phosphate [cytosol] + ADP [cytosol] + H+ [cytosol]
   Genes: livJ [b3460] and livF [b3454] and livG [b3455] and livH [b3457] and livM [b3456]

48. L-isoleucine reversible transport via proton symport (periplasm)
   H+ [periplasm] + L-Isoleucine [periplasm] ⇌ L-Isoleucine [cytosol] + H+ [cytosol]
   Genes: brnQ [b0401]

49. 1,2 diacylglycerol transport via flipping (periplasm to cytoplasm, n-C14:1)
   1,2-Diacyl-sn-glycerol (ditetradec-7-enoyl, n-C14:1) [periplasm] → 1,2-Diacyl-sn-glycerol (ditetradec-7-enoyl, n-C14:1) [cytosol]

50. Putrescine transport in via proton symport
   H+ [periplasm] + Putrescine [periplasm] → H+ [cytosol] + Putrescine [cytosol]
   Genes: potE [b0692] or puuP [b1296]

51. 2-Acyl-sn-glycero-3-phosphatidate (n-C12:0) transporter via facilitated diffusion (periplasm)
   2-dodecanoyl-sn-glycerol 3-phosphate [periplasm] → 2-dodecanoyl-sn-glycerol 3-phosphate [cytosol]
   Genes: lplT [b2835]

52. Ethanol reversible transport via proton symport (periplasm)
   H+ [periplasm] + Ethanol [periplasm] ⇌ Ethanol [cytosol] + H+ [cytosol]

53. D-glucarate transport via proton symport, reversible (periplasm)
   H+ [periplasm] + D-Glucarate [periplasm] ⇌ D-Glucarate [cytosol] + H+ [cytosol]
   Genes: garP [b3127] or gudP [b2789]

54. Glycerol transport via channel (periplasm)
   Glycerol [cytosol] ⇌ Glycerol [periplasm]
   Genes: glpF [b3927] (can also be spontaneous)

55. L-histidine reversible transport via proton symport (periplasm)
   H+ [periplasm] + L-Histidine [periplasm] ⇌ L-Histidine [cytosol] + H+ [cytosol]
   Genes: aroP [b0112]

56. D-serine transport in via proton symport (periplasm)
   H+ [periplasm] + D-Serine [periplasm] → D-Serine [cytosol] + H+ [cytosol]
   Genes: cycA [b4208]

57. L-Prolinylglycine (Pro-Gly) transport via ABC system (periplasm)
   L-Prolinylglycine [periplasm] + H2O [cytosol] + ATP [cytosol] → Phosphate [cytosol] + L-Prolinylglycine [cytosol] + ADP [cytosol] + H+ [cytosol]
   Genes: dppC [b3542] and dppF [b3540] and dppB [b3543] and dppD [b3541] and dppA [b3544]

58. 1,2 diacylglycerol transport via flipping (periplasm to cytoplasm, n-C14:0)
   1,2-Diacyl-sn-glycerol (ditetradecanoyl, n-C14:0) [periplasm] → 1,2-Diacyl-sn-glycerol (ditetradecanoyl, n-C14:0) [cytosol]

59. L-alanine transport in via proton symport (periplasm)
   H+ [periplasm] + L-Alanine [periplasm] → H+ [cytosol] + L-Alanine [cytosol]
   Genes: cycA [b4208]

60. 2-Acyl-sn-glycero-3-phosphoglycerol (n-C12:0) transporter via facilitated diffusion (periplasm)
   2-Acyl-sn-glycero-3-phosphoglycerol (n-C12:0) [periplasm] → 2-Acyl-sn-glycero-3-phosphoglycerol (n-C12:0) [cytosol]
   Genes: lplT [b2835]

61. Fructoselysine transport via proton symport (periplasm)
   Fructoselysine [periplasm] + H+ [periplasm] → H+ [cytosol] + Fructoselysine [cytosol]
   Genes: frlA [b3370]

62. 1,2 diacylglycerol transport via flipping (periplasm to cytoplasm, n-C18:0)
   1,2-Diacyl-sn-glycerol (dioctadecanoyl, n-C18:0) [periplasm] → 1,2-Diacyl-sn-glycerol (dioctadecanoyl, n-C18:0) [cytosol]

63. Phosphatidate transport via ABC system (n-C18:1, periplasm)
   H2O [cytosol] + 1,2-dioctadec-11-enoyl-sn-glycerol 3-phosphate [cytosol] + ATP [cytosol] → H+ [cytosol] + Phosphate [cytosol] + ADP [cytosol] + 1,2-dioctadec-11-enoyl-sn-glycerol 3-phosphate [periplasm]
   Genes: msbA [b0914]

64. Na+/Acetate symport (periplasm)
   Sodium [periplasm] + Acetate [periplasm] → Acetate [cytosol] + Sodium [cytosol]
   Genes: actP [b4067]

65. L-alanine transport in via sodium symport (periplasm)
   Sodium [periplasm] + L-Alanine [periplasm] → Sodium [cytosol] + L-Alanine [cytosol]
   Genes: yaaJ [b0007]

66. 1,2 diacylglycerol transport via flipping (periplasm to cytoplasm, n-C16:1)
   1,2-Diacyl-sn-glycerol (dihexadec-9-enoyl, n-C16:1) [periplasm] → 1,2-Diacyl-sn-glycerol (dihexadec-9-enoyl, n-C16:1) [cytosol]

67. L-homoserineserine efflux via proton symport
   H+ [periplasm] + L-Homoserine [cytosol] → L-Homoserine [periplasm] + H+ [cytosol]
   Genes: rhtA [b0813] or rhtB [b3824]

68. Ethanesulfonate transport via ABC system (periplasm)
   Ethanesulfonate [periplasm] + H2O [cytosol] + ATP [cytosol] → Phosphate [cytosol] + Ethanesulfonate [cytosol] + ADP [cytosol] + H+ [cytosol]
   Genes: ssuA [b0936] and ssuB [b0933] and ssuC [b0934]

69. Phosphatidate transport via ABC system (n-C16:0, periplasm)
   H2O [cytosol] + ATP [cytosol] + 1,2-dihexadecanoyl-sn-glycerol 3-phosphate [cytosol] → ADP [cytosol] + Phosphate [cytosol] + 1,2-dihexadecanoyl-sn-glycerol 3-phosphate [periplasm] + H+ [cytosol]
   Genes: msbA [b0914]

70. Maltotetraose transport via ABC system (periplasm), EC 3.6.3
   Maltotetraose [periplasm] + H2O [cytosol] + ATP [cytosol] → Phosphate [cytosol] + Maltotetraose [cytosol] + ADP [cytosol] + H+ [cytosol]
   Genes: malF [b4033] and malK [b4035] and malG [b4032] and malE [b4034]

71. Guanosine transport in via proton symport (periplasm)
   H+ [periplasm] + Guanosine [periplasm] → H+ [cytosol] + Guanosine [cytosol]
   Genes: nupG [b2964]

72. D-glucose transport in via proton symport (periplasm)
   H+ [periplasm] + D-Glucose [periplasm] → D-Glucose [cytosol] + H+ [cytosol]
   Genes: galP [b2943]

73. Uridine transport in via proton symport (periplasm)
   H+ [periplasm] + Uridine [periplasm] → H+ [cytosol] + Uridine [cytosol]
   Genes: nupG [b2964] or nupC [b2393]

74. Uridine transport in via proton symport (periplasm)
   H+ [periplasm] + Uridine [periplasm] ⇌ H+ [cytosol] + Uridine [cytosol]
   Genes: xapB [b2406]

75. Phenylacetaldehyde reversible transport via proton symport (periplasm)
   H+ [periplasm] + Phenylacetaldehyde [periplasm] ⇌ H+ [cytosol] + Phenylacetaldehyde [cytosol]

76. Trehalose transport via PEP:Pyr PTS (periplasm), EC 2.7.1.69
   Trehalose [periplasm] + Phosphoenolpyruvate [cytosol] → Pyruvate [cytosol] + Alpha,alpha'-Trehalose 6-phosphate [cytosol]
   Genes: ptsI [b2416] and ptsH [b2415] and crr [b2417] and treB [b4240]

77. Glycerol-3-phosphate : phosphate antiporter (periplasm)
   Phosphate [cytosol] + Glycerol 3-phosphate [periplasm] → Glycerol 3-phosphate [cytosol] + Phosphate [periplasm]
   Genes: glpT [b2240]

78. D-lactate transport via proton symport (periplasm)
   H+ [periplasm] + D-Lactate [periplasm] ⇌ H+ [cytosol] + D-Lactate [cytosol]
   Genes: lldP [b3603] or glcA [b2975]

79. Crotonobetaine transport via ABC system (periplasm)
   H2O [cytosol] + Crotonobetaine [periplasm] + ATP [cytosol] → Phosphate [cytosol] + Crotonobetaine [cytosol] + ADP [cytosol] + H+ [cytosol]
   Genes: proV [b2677] and proX [b2679] and proW [b2678]

80. Cronobetaine outward transport (H+ antiport)
   H+ [periplasm] + Crotonobetaine [periplasm] ⇌ Crotonobetaine [cytosol] + H+ [cytosol]
   Genes: proP [b4111]

81. L-Lyxose transport via proton symport (periplasm)
   H+ [periplasm] + L-Lyxose [periplasm] → H+ [cytosol] + L-Lyxose [cytosol]
   Genes: rhaT [b3907]

82. 1,4-alpha-D-glucan transport via ABC system (periplasm)
   H2O [cytosol] + ATP [cytosol] + 1,4-alpha-D-glucan [periplasm] → Phosphate [cytosol] + ADP [cytosol] + H+ [cytosol] + 1,4-alpha-D-glucan [cytosol]
   Genes: malF [b4033] and malK [b4035] and malG [b4032] and malE [b4034]

83. 2-Acyl-sn-glycero-3-phosphatidate (n-C16:0) transporter via facilitated diffusion (periplasm)
   2-hexadecanoyl-sn-glycerol 3-phosphate [periplasm] → 2-hexadecanoyl-sn-glycerol 3-phosphate [cytosol]
   Genes: lplT [b2835]

84. 2-oxoglutarate reversible transport via symport (periplasm)
   H+ [periplasm] + 2-Oxoglutarate [periplasm] ⇌ 2-Oxoglutarate [cytosol] + H+ [cytosol]
   Genes: kgtP [b2587]

85. Phosphatidylglycerol transport via ABC system (n-C16:0, periplasm)
   H2O [cytosol] + ATP [cytosol] + Phosphatidylglycerol (dihexadecanoyl, n-C16:0) [cytosol] → Phosphate [cytosol] + ADP [cytosol] + H+ [cytosol] + Phosphatidylglycerol (dihexadecanoyl, n-C16:0) [periplasm]
   Genes: msbA [b0914]

86. D-fructuronate transport via proton symport, reversible (periplasm)
   D-Fructuronate [periplasm] + H+ [periplasm] ⇌ H+ [cytosol] + D-Fructuronate [cytosol]
   Genes: gntP [b4321]

87. Phosphatidylethanolamine transport via ABC system (n-C18:1, periplasm)
   H2O [cytosol] + ATP [cytosol] + Phosphatidylethanolamine (dioctadec-11-enoyl, n-C18:1) [cytosol] → ADP [cytosol] + Phosphate [cytosol] + H+ [cytosol] + Phosphatidylethanolamine (dioctadec-11-enoyl, n-C18:1) [periplasm]
   Genes: msbA [b0914]

88. Allantoin transport in via proton symport (periplasm)
   H+ [periplasm] + Allantoin [periplasm] ⇌ Allantoin [cytosol] + H+ [cytosol]
   Genes: allW [b0511]

89. L-valine reversible transport via proton symport (periplasm)
   H+ [periplasm] + L-Valine [periplasm] ⇌ H+ [cytosol] + L-Valine [cytosol]
   Genes: brnQ [b0401]

90. 1,2 diacylglycerol transport via flipping (periplasm to cytoplasm, n-C12:0)
   1,2-Diacyl-sn-glycerol (didodecanoyl, n-C12:0) [periplasm] → 1,2-Diacyl-sn-glycerol (didodecanoyl, n-C12:0) [cytosol]

91. Maltohexaose transport via ABC system (periplasm)
   H2O [cytosol] + ATP [cytosol] + Maltohexaose [periplasm] → Phosphate [cytosol] + ADP [cytosol] + H+ [cytosol] + Maltohexaose [cytosol]
   Genes: malF [b4033] and malK [b4035] and malG [b4032] and malE [b4034]

92. CO2 transporter via diffusion (periplasm)
   CO2 [periplasm] ⇌ CO2 [cytosol]
   Genes: none (spontaneous)

93. D-glycerate transport via proton symport, reversible (periplasm)
   H+ [periplasm] + (R)-Glycerate [periplasm] ⇌ H+ [cytosol] + (R)-Glycerate [cytosol]
   Genes: garP [b3127] or gudP [b2789]

94. D-cysteine uptake via ABC system (periplasm)
   D-Cysteine [periplasm] + H2O [cytosol] + ATP [cytosol] → Phosphate [cytosol] + D-Cysteine [cytosol] + ADP [cytosol] + H+ [cytosol]

95. L-rhamnose transport via proton symport (periplasm)
   H+ [periplasm] + L-Rhamnose [periplasm] → L-Rhamnose [cytosol] + H+ [cytosol]
   Genes: rhaT [b3907]

96. 2-O-alpha-mannosyl-D-glycerate transport via PEP:Pyr PTS (periplasm)
   Phosphoenolpyruvate [cytosol] + 2(alpha-D-Mannosyl)-D-glycerate [periplasm] → Pyruvate [cytosol] + 2(alpha-D-Mannosyl-6-phosphate)-D-glycerate [cytosol]
   Genes: ptsI [b2416] and ptsH [b2415] and mngA [b0731]

97. 2-Acyl-sn-glycero-3-phosphoglycerol (n-C18:1) transporter via facilitated diffusion (periplasm)
   2-Acyl-sn-glycero-3-phosphoglycerol (n-C18:1) [periplasm] → 2-Acyl-sn-glycero-3-phosphoglycerol (n-C18:1) [cytosol]
   Genes: lplT [b2835]

98. Thiamine transport via ABC system (periplasm)
   H2O [cytosol] + Thiamin [periplasm] + ATP [cytosol] → Thiamin [cytosol] + H+ [cytosol] + Phosphate [cytosol] + ADP [cytosol]
   Genes: thiP [b0067] and thiQ [b0066] and thiB [b0068]

99. Hexanoate transport via proton symport, reversible (periplasm)
   H+ [periplasm] + Hexanoate (n-C6:0) [periplasm] ⇌ Hexanoate (n-C6:0) [cytosol] + H+ [cytosol]
   Genes: atoE [b2223]

100. 2-Acyl-sn-glycero-3-phosphatidate (n-C14:1) transporter via facilitated diffusion (periplasm)
   2-tetradec-7-enoyl-sn-glycerol 3-phosphate [periplasm] → 2-tetradec-7-enoyl-sn-glycerol 3-phosphate [cytosol]
   Genes: lplT [b2835]

101. D-mannose transport via PEP:Pyr PTS (periplasm)
   Phosphoenolpyruvate [cytosol] + D-Mannose [periplasm] → Pyruvate [cytosol] + D-Mannose 6-phosphate [cytosol]
   Genes: manX [b1817] and ptsI [b2416] and ptsH [b2415] and manY [b1818] and manZ [b1819]

102. Protoheme transport via ABC system (periplasm), EC 3.6.3.41
   H2O [cytosol] + Protoheme [cytosol] + ATP [cytosol] → Protoheme [periplasm] + Phosphate [cytosol] + ADP [cytosol] + H+ [cytosol]
   Genes: ccmC [b2199] and ccmA [b2201] and ccmB [b2200]

103. N-acetylmuramate transport via PEP:Pyr PTS (periplasm)
   Phosphoenolpyruvate [cytosol] + N-Acetylmuramate [periplasm] → N-acetylmuramate 6-phosphate [cytosol] + Pyruvate [cytosol]
   Genes: crr [b2417] and ptsH [b2415] and murP [b2429] and ptsI [b2416]

104. 2-Acyl-sn-glycero-3-phosphoglycerol (n-C16:0) transporter via facilitated diffusion (periplasm)
   2-Acyl-sn-glycero-3-phosphoglycerol (n-C16:0) [periplasm] → 2-Acyl-sn-glycero-3-phosphoglycerol (n-C16:0) [cytosol]
   Genes: lplT [b2835]

105. L-galactonate transport via proton symport (periplasm)
   H+ [periplasm] + L-Galactonate [periplasm] → H+ [cytosol] + L-Galactonate [cytosol]
   Genes: lgoT [b4356]

106. Phosphatidate transport via ABC system (n-C12:0, periplasm)
   1,2-didodecanoyl-sn-glycerol 3-phosphate [cytosol] + H2O [cytosol] + ATP [cytosol] → 1,2-didodecanoyl-sn-glycerol 3-phosphate [periplasm] + Phosphate [cytosol] + ADP [cytosol] + H+ [cytosol]
   Genes: msbA [b0914]

107. Sn-Glycerol 3-phosphate transport via ABC system (periplasm), EC 3.6.3.20
   H2O [cytosol] + Glycerol 3-phosphate [periplasm] + ATP [cytosol] → Glycerol 3-phosphate [cytosol] + H+ [cytosol] + Phosphate [cytosol] + ADP [cytosol]
   Genes: ugpA [b3452] and ugpB [b3453] and ugpE [b3451] and ugpC [b3450]

108. Cytosine transport in via proton symport (periplasm)
   H+ [periplasm] + Cytosine [periplasm] → Cytosine [cytosol] + H+ [cytosol]
   Genes: codB [b0336]

109. M-diaminopimelic acid ABC transport (periplasm)
   H2O [cytosol] + Meso-2,6-Diaminoheptanedioate [periplasm] + ATP [cytosol] → Meso-2,6-Diaminoheptanedioate [cytosol] + H+ [cytosol] + Phosphate [cytosol] + ADP [cytosol]

110. 2-Acyl-sn-glycero-3-phosphoethanolamine (n-C14:1) transporter via facilitated diffusion (periplasm)
   2-Acyl-sn-glycero-3-phosphoethanolamine (n-C14:1) [periplasm] → 2-Acyl-sn-glycero-3-phosphoethanolamine (n-C14:1) [cytosol]
   Genes: lplT [b2835]

111. Fumarate transport via proton symport (3 H) (periplasm)
   3 H+ [periplasm] + Fumarate [periplasm] → Fumarate [cytosol] + 3 H+ [cytosol]
   Genes: dcuC [b0621] or dcuA [b4138] or dcuB [b4123]

112. Succinate:fumarate antiporter (periplasm)
   Fumarate [periplasm] + Succinate [cytosol] ⇌ Fumarate [cytosol] + Succinate [periplasm]
   Genes: dcuC [b0621] or dcuA [b4138] or dcuB [b4123]

113. Succintate transport via proton symport (3 H) (periplasm)
   3 H+ [periplasm] + Succinate [periplasm] → 3 H+ [cytosol] + Succinate [cytosol]
   Genes: dcuA [b4138] or dcuB [b4123]

114. Tartrate/succinate antiporter (periplasm)
   Succinate [cytosol] + L-tartrate [periplasm] ⇌ L-tartrate [cytosol] + Succinate [periplasm]
   Genes: ttdT [b3063]

115. Succinate transport via proton symport (2 H) (periplasm)
   2 H+ [periplasm] + Succinate [periplasm] → 2 H+ [cytosol] + Succinate [cytosol]
   Genes: dctA [b3528]

116. Citrate transport via succinate antiport (periplasm)
   Succinate [cytosol] + Citrate [periplasm] → Citrate [cytosol] + Succinate [periplasm]
   Genes: citT [b0612]

117. Succinate transport out via proton antiport (periplasm)
   H+ [periplasm] + Succinate [cytosol] → H+ [cytosol] + Succinate [periplasm]

118. D-glucose transport via PEP:Pyr PTS (periplasm)
   D-Glucose [periplasm] + Phosphoenolpyruvate [cytosol] → D-Glucose 6-phosphate [cytosol] + Pyruvate [cytosol]
   Genes: (crr [b2417] and ptsH [b2415] and malX [b1621] and ptsI [b2416]) or (ptsI [b2416] and ptsH [b2415] and crr [b2417] and ptsG [b1101]) or (manX [b1817] and ptsI [b2416] and ptsH [b2415] and manY [b1818] and manZ [b1819])

119. Sn-glycerol-3-phosphoethanolamine transport via ABC system (periplasm)
   Sn-Glycero-3-phosphoethanolamine [periplasm] + H2O [cytosol] + ATP [cytosol] → Sn-Glycero-3-phosphoethanolamine [cytosol] + Phosphate [cytosol] + ADP [cytosol] + H+ [cytosol]
   Genes: ugpA [b3452] and ugpB [b3453] and ugpE [b3451] and ugpC [b3450]

120. Glyceraldehyde facilitated diffusion (periplasm)
   D-Glyceraldehyde [periplasm] ⇌ D-Glyceraldehyde [cytosol]
   Genes: glpF [b3927]

121. Sn-glycerol-3-phosphoethanolamine transport via ABC system (periplasm)
   Sn-Glycero-3-phospho-1-inositol [periplasm] + H2O [cytosol] + ATP [cytosol] → Phosphate [cytosol] + Sn-Glycero-3-phospho-1-inositol [cytosol] + ADP [cytosol] + H+ [cytosol]
   Genes: ugpA [b3452] and ugpB [b3453] and ugpE [b3451] and ugpC [b3450]

122. Phosphatidylethanolamine transport via ABC system (n-C16:1, periplasm)
   Phosphatidylethanolamine (dihexadec-9enoyl, n-C16:1) [cytosol] + H2O [cytosol] + ATP [cytosol] → Phosphatidylethanolamine (dihexadec-9enoyl, n-C16:1) [periplasm] + Phosphate [cytosol] + ADP [cytosol] + H+ [cytosol]
   Genes: msbA [b0914]

123. Thiol:disulfide reductase (DsbC)
   Protein disulfide isomerase II (oxidized) [periplasm] + Fused thiol:disulfide interchange protein (reduced) [cytosol] → Fused thiol:disulfide interchange protein (oxidized) [cytosol] + Protein disulfide isomerase II (reduced) [periplasm]
   Genes: dsbC [b2893] and dsbD [b4136]

124. Thiol:disulfide reductase (DsbG)
   Periplasmic disulfide isomerase/thiol-disulphide oxidase (oxidized) [periplasm] + Fused thiol:disulfide interchange protein (reduced) [cytosol] → Fused thiol:disulfide interchange protein (oxidized) [cytosol] + Periplasmic disulfide isomerase/thiol-disulphide oxidase (reduced) [periplasm]
   Genes: dsbD [b4136] and dsbG [b0604]

125. 2-Acyl-sn-glycero-3-phosphoglycerol (n-C14:0) transporter via facilitated diffusion (periplasm)
   2-Acyl-sn-glycero-3-phosphoglycerol (n-C14:0) [periplasm] → 2-Acyl-sn-glycero-3-phosphoglycerol (n-C14:0) [cytosol]
   Genes: lplT [b2835]

126. Taurine transport via ABC system (periplasm), EC 3.6.3.36
   H2O [cytosol] + Taurine [periplasm] + ATP [cytosol] → ADP [cytosol] + Phosphate [cytosol] + Taurine [cytosol] + H+ [cytosol]
   Genes: tauA [b0365] and tauC [b0367] and tauB [b0366]

127. Arsenite efflux via ATP hydrolysis (periplasm), EC 3.6.3.16
   H2O [cytosol] + Arsenite [cytosol] + ATP [cytosol] → ADP [cytosol] + Phosphate [cytosol] + H+ [cytosol] + Arsenite [periplasm]
   Genes: arsB [b3502]

128. Phosphatidylglycerol transport via ABC system (n-C16:1, periplasm)
   Phosphatidylglycerol (dihexadec-9-enoyl, n-C16:1) [cytosol] + H2O [cytosol] + ATP [cytosol] → Phosphate [cytosol] + Phosphatidylglycerol (dihexadec-9-enoyl, n-C16:1) [periplasm] + ADP [cytosol] + H+ [cytosol]
   Genes: msbA [b0914]

129. Phosphatidylglycerophosphate transport via ABC system (n-C14:1, periplasm)
   H2O [cytosol] + Phosphatidylglycerophosphate (ditetradec-7-enoyl, n-C14:1) [cytosol] + ATP [cytosol] → Phosphatidylglycerophosphate (ditetradec-7-enoyl, n-C14:1) [periplasm] + H+ [cytosol] + Phosphate [cytosol] + ADP [cytosol]
   Genes: msbA [b0914]

130. Glucose-6-phosphate transport via phosphate antiport (periplasm)
   2 Phosphate [cytosol] + D-Glucose 6-phosphate [periplasm] → D-Glucose 6-phosphate [cytosol] + 2 Phosphate [periplasm]
   Genes: uhpT [b3666]

131. Sulfoacetate transport via ABC system (periplasm)
   H2O [cytosol] + Sulfoacetate [periplasm] + ATP [cytosol] → ADP [cytosol] + Phosphate [cytosol] + Sulfoacetate [cytosol] + H+ [cytosol]
   Genes: ssuA [b0936] and ssuB [b0933] and ssuC [b0934]

132. 2-Acyl-sn-glycero-3-phosphoglycerol (n-C18:0) transporter via facilitated diffusion (periplasm)
   2-Acyl-sn-glycero-3-phosphoglycerol (n-C18:0) [periplasm] → 2-Acyl-sn-glycero-3-phosphoglycerol (n-C18:0) [cytosol]
   Genes: lplT [b2835]

133. L-proline reversible transport via proton symport (periplasm)
   H+ [periplasm] + L-Proline [periplasm] ⇌ L-Proline [cytosol] + H+ [cytosol]
   Genes: proP [b4111]

134. Deoxycytidine transport in via proton symport (periplasm)
   H+ [periplasm] + Deoxycytidine [periplasm] → H+ [cytosol] + Deoxycytidine [cytosol]
   Genes: nupG [b2964] or nupC [b2393]

135. Phosphatidate transport via ABC system (n-C14:0, periplasm)
   1,2-ditetradecanoyl-sn-glycerol 3-phosphate [cytosol] + H2O [cytosol] + ATP [cytosol] → Phosphate [cytosol] + 1,2-ditetradecanoyl-sn-glycerol 3-phosphate [periplasm] + ADP [cytosol] + H+ [cytosol]
   Genes: msbA [b0914]

136. L-glutamine transport via ABC system (periplasm), EC 3.6.3.21
   L-Glutamine [periplasm] + H2O [cytosol] + ATP [cytosol] → Phosphate [cytosol] + L-Glutamine [cytosol] + ADP [cytosol] + H+ [cytosol]
   Genes: glnH [b0811] and glnP [b0810] and glnQ [b0809]

137. D-ribose transport via ABC system (periplasm), EC 3.6.3.17
   D-Ribose [periplasm] + H2O [cytosol] + ATP [cytosol] → Phosphate [cytosol] + D-Ribose [cytosol] + ADP [cytosol] + H+ [cytosol]
   Genes: (alsC [b4086] and alsA [b4087] and alsB [b4088]) or (ytfQ [b4227] and yjfF [b4231] and ytfR [b4485] and ytfT [b4230]) or (rbsD [b3748] and rbsC [b3750] and rbsA [b3749] and rbsB [b3751])

138. L-histidine transport via ABC system (periplasm), EC 3.6.3.21
   L-Histidine [periplasm] + H2O [cytosol] + ATP [cytosol] → L-Histidine [cytosol] + Phosphate [cytosol] + ADP [cytosol] + H+ [cytosol]
   Genes: hisM [b2307] and hisJ [b2309] and hisQ [b2308] and hisP [b2306]

139. 2-Acyl-sn-glycero-3-phosphoglycerol (n-C14:1) transporter via facilitated diffusion (periplasm)
   2-Acyl-sn-glycero-3-phosphoglycerol (n-C14:1) [periplasm] → 2-Acyl-sn-glycero-3-phosphoglycerol (n-C14:1) [cytosol]
   Genes: lplT [b2835]

140. Sn-glycerol-3-phosphocholine transport via ABC system (periplasm)
   Sn-Glycero-3-phosphocholine [periplasm] + H2O [cytosol] + ATP [cytosol] → Phosphate [cytosol] + Sn-Glycero-3-phosphocholine [cytosol] + ADP [cytosol] + H+ [cytosol]
   Genes: ugpA [b3452] and ugpB [b3453] and ugpE [b3451] and ugpC [b3450]

141. Adenosine transport in via proton symport (periplasm)
   H+ [periplasm] + Adenosine [periplasm] ⇌ H+ [cytosol] + Adenosine [cytosol]
   Genes: xapB [b2406]

142. Fumarate transport via proton symport (2 H) (periplasm)
   2 H+ [periplasm] + Fumarate [periplasm] → Fumarate [cytosol] + 2 H+ [cytosol]
   Genes: dctA [b3528]

143. Acetaldehyde reversible transport (periplasm)
   Acetaldehyde [periplasm] ⇌ Acetaldehyde [cytosol]
   Genes: none (spontaneous)

144. Maltotriose transport via ABC system (periplasm), EC 3.6.3
   Maltotriose [periplasm] + H2O [cytosol] + ATP [cytosol] → Phosphate [cytosol] + Maltotriose [cytosol] + ADP [cytosol] + H+ [cytosol]
   Genes: malF [b4033] and malG [b4032] and malK [b4035] and malE [b4034]

145. L-tryptophan reversible transport via proton symport (periplasm)
   H+ [periplasm] + L-Tryptophan [periplasm] ⇌ H+ [cytosol] + L-Tryptophan [cytosol]
   Genes: tnaB [b3709] or aroP [b0112] or mtr [b3161]

146. Cobinamide transport via ABC system (uptake, periplasm), EC 3.6.3.33
   H2O [cytosol] + Cobinamide [periplasm] + ATP [cytosol] → Phosphate [cytosol] + Cobinamide [cytosol] + ADP [cytosol] + H+ [cytosol]
   Genes: btuF [b0158] and btuD [b1709] and btuC [b1711]

147. 5-Dehydro-D-gluconate transport via proton symport, reversible (periplasm)
   H+ [periplasm] + 5-Dehydro-D-gluconate [periplasm] ⇌ 5-Dehydro-D-gluconate [cytosol] + H+ [cytosol]
   Genes: idnT [b4265]

148. L-leucine reversible transport via proton symport (periplasm)
   H+ [periplasm] + L-Leucine [periplasm] ⇌ L-Leucine [cytosol] + H+ [cytosol]
   Genes: brnQ [b0401]

149. Phosphatidylethanolamine transport via ABC system (n-C12:0, periplasm)
   Phosphatidylethanolamine (didodecanoyl, n-C12:0) [cytosol] + H2O [cytosol] + ATP [cytosol] → Phosphate [cytosol] + Phosphatidylethanolamine (didodecanoyl, n-C12:0) [periplasm] + ADP [cytosol] + H+ [cytosol]
   Genes: msbA [b0914]

150. NMN transport via NMN glycohydrolase (periplasm), EC 3.2.2.14
   H2O [cytosol] + NMN [periplasm] → Alpha-D-Ribose 5-phosphate [cytosol] + H+ [cytosol] + Nicotinamide [cytosol]

151. Glycine transport in via sodium symport (periplasm)
   Sodium [periplasm] + Glycine [periplasm] → Sodium [cytosol] + Glycine [cytosol]
   Genes: yaaJ [b0007]

152. Hydrogen transport diffusion (periplasm)
   H2 [periplasm] ⇌ H2 [cytosol]
   Genes: none (spontaneous)

153. Sn-glycerol-3-phosphoserine transport via ABC system (periplasm)
   Glycerophosphoserine [periplasm] + H2O [cytosol] + ATP [cytosol] → Phosphate [cytosol] + Glycerophosphoserine [cytosol] + ADP [cytosol] + H+ [cytosol]
   Genes: ugpA [b3452] and ugpB [b3453] and ugpE [b3451] and ugpC [b3450]